lane122s000601_bin.8.s (franciscozorrilla/soil_auxo): Pentose phosphate pathway
Organism: an organism or community that the file does not name
5 reactions and 2 genes.
The model file names no subsystems; reactions are grouped by the subsystem or pathway that their identifiers have in BiGG, VMH, KEGG or MetaCyc, so a group may be only a fragment of its pathway.

1. Ribose-5-phosphate isomerase (RPI), EC 5.3.1.6
   Alpha-D-Ribose 5-phosphate <=> D-Ribulose 5-phosphate  (cytosol)

2. Ribulose 5-phosphate 3-epimerase (RPE), EC 5.1.3.1
   D-Ribulose 5-phosphate <=> D-Xylulose 5-phosphate  (cytosol)
   Genes: NODE_315_length_1207_cov_1_021239_1

3. Transketolase (TKT1), EC 2.2.1.1
   Alpha-D-Ribose 5-phosphate + D-Xylulose 5-phosphate <=> Glyceraldehyde 3-phosphate + Sedoheptulose 7-phosphate  (cytosol)
   Genes: NODE_315_length_1207_cov_1_021239_2

4. Transaldolase (TALA), EC 2.2.1.2
   Glyceraldehyde 3-phosphate + Sedoheptulose 7-phosphate <=> D-Erythrose 4-phosphate + D-Fructose 6-phosphate  (cytosol)

5. Transketolase (TKT2), EC 2.2.1.1
   D-Erythrose 4-phosphate + D-Xylulose 5-phosphate <=> D-Fructose 6-phosphate + Glyceraldehyde 3-phosphate  (cytosol)
   Genes: NODE_315_length_1207_cov_1_021239_2

Genes: NODE_315_length_1207_cov_1_021239_1, NODE_315_length_1207_cov_1_021239_2